One subsystem of AGORA2 Escherichia coli KTE36, a genome-scale metabolic model of Escherichia coli KTE36, version 2.01: 1154 reactions (part 6 of 6).

reaction | equation | compartment | EC | gene rule | PMID
beta-glucuronidase reaction product export SCH 57871, periplasmatic | SCH 57871 [cytosol] -> SCH 57871 [periplasm] | several | - | - | -
SCH 57871 diffusion extracellular to periplasm | SCH 57871 [extracellular space] <-> SCH 57871 [periplasm] | several | - | - | -
selenite diffusion extracellular to periplasm | selenite [extracellular space] <-> selenite [periplasm] | several | - | - | -
selenate diffusion extracellular to periplasm | selenate [extracellular space] <-> selenate [periplasm] | several | - | - | -
D-serine diffusion extracellular to periplasm | D-serine [extracellular space] <-> D-serine [periplasm] | several | - | - | -
d_Serine transport via proton symport, periplasmatic | proton [periplasm] + D-serine [periplasm] <-> proton [cytosol] + D-serine [cytosol] | several | - | - | -
L-serine diffusion extracellular to periplasm | L-serine [extracellular space] <-> L-serine [periplasm] | several | - | - | -
Major Facilitator (Mfs) Tcdb:2.A.18.8.1, periplasmatic | proton [periplasm] + L-serine [periplasm] -> proton [cytosol] + L-serine [cytosol] | several | - | - | -
Major Facilitator (Mfs) Tcdb:2.A.1.44.1, periplasmatic | L-serine [periplasm] <-> L-serine [cytosol] | several | - | - | -
Nw 1689 Acyl Glucuronide diffusion extracellular to periplasm | Nw 1689 Acyl Glucuronide [extracellular space] <-> Nw 1689 Acyl Glucuronide [periplasm] | several | - | - | -
Glucuronate transport in via proton symport Nw 1689 Acyl Glucuronide, periplasmatic | proton [periplasm] + Nw 1689 Acyl Glucuronide [periplasm] -> proton [cytosol] + Nw 1689 Acyl Glucuronide [cytosol] | several | - | - | -
beta-glucuronidase reaction product export Nw 1689 (N-Dealkylated Safinamide), periplasmatic | Nw 1689 (N-Dealkylated Safinamide) [cytosol] -> Nw 1689 (N-Dealkylated Safinamide) [periplasm] | several | - | - | -
Nw 1689 (N-Dealkylated Safinamide) diffusion extracellular to periplasm | Nw 1689 (N-Dealkylated Safinamide) [extracellular space] <-> Nw 1689 (N-Dealkylated Safinamide) [periplasm] | several | - | - | -
Sulfathiazole Glucuronide diffusion extracellular to periplasm | Sulfathiazole Glucuronide [extracellular space] <-> Sulfathiazole Glucuronide [periplasm] | several | - | - | -
Glucuronate transport in via proton symport Sulfathiazole Glucuronide, periplasmatic | proton [periplasm] + Sulfathiazole Glucuronide [periplasm] -> proton [cytosol] + Sulfathiazole Glucuronide [cytosol] | several | - | - | -
beta-glucuronidase reaction product export Sulfathiazole, periplasmatic | Sulfathiazole [cytosol] -> Sulfathiazole [periplasm] | several | - | - | -
Sulfathiazole diffusion extracellular to periplasm | Sulfathiazole [extracellular space] <-> Sulfathiazole [periplasm] | several | - | - | -
Siroheme diffusion extracellular to periplasm | Siroheme [extracellular space] <-> Siroheme [periplasm] | several | - | - | -
Siroheme transport via ABC system, periplasmatic | ATP [cytosol] + Water [cytosol] + Siroheme [periplasm] -> ADP [cytosol] + proton [cytosol] + hydrogenphosphate [cytosol] + Siroheme [cytosol] | several | - | - | -
simvastatin-acyl-glucuronide diffusion extracellular to periplasm | simvastatin-acyl-glucuronide [extracellular space] <-> simvastatin-acyl-glucuronide [periplasm] | several | - | - | -
Glucuronate transport in via proton symport simvastatin-acyl-glucuronide, periplasmatic | proton [periplasm] + simvastatin-acyl-glucuronide [periplasm] -> proton [cytosol] + simvastatin-acyl-glucuronide [cytosol] | several | - | - | -
2-Sulfamoylacetylphenol Glucuronide diffusion extracellular to periplasm | 2-Sulfamoylacetylphenol Glucuronide [extracellular space] <-> 2-Sulfamoylacetylphenol Glucuronide [periplasm] | several | - | - | -
Glucuronate transport in via proton symport 2-Sulfamoylacetylphenol Glucuronide, periplasmatic | proton [periplasm] + 2-Sulfamoylacetylphenol Glucuronide [periplasm] -> proton [cytosol] + 2-Sulfamoylacetylphenol Glucuronide [cytosol] | several | - | - | -
beta-glucuronidase reaction product export 2-Sulfamoylacetylphenol, periplasmatic | 2-Sulfamoylacetylphenol [cytosol] -> 2-Sulfamoylacetylphenol [periplasm] | several | - | - | -
2-Sulfamoylacetylphenol diffusion extracellular to periplasm | 2-Sulfamoylacetylphenol [extracellular space] <-> 2-Sulfamoylacetylphenol [periplasm] | several | - | - | -
beta-glucuronidase reaction product export simvastatin dihydroxy acid form, periplasmatic | simvastatin dihydroxy acid form [cytosol] -> simvastatin dihydroxy acid form [periplasm] | several | - | - | -
simvastatin dihydroxy acid form diffusion extracellular to periplasm | simvastatin dihydroxy acid form [extracellular space] <-> simvastatin dihydroxy acid form [periplasm] | several | - | - | -
SN38 glucuronide diffusion extracellular to periplasm | SN38 glucuronide [extracellular space] <-> SN38 glucuronide [periplasm] | several | - | - | -
Glucuronate transport in via proton symport SN38 glucuronide, periplasmatic | proton [periplasm] + SN38 glucuronide [periplasm] -> proton [cytosol] + SN38 glucuronide [cytosol] | several | - | - | -
beta-glucuronidase reaction product export SN-38 (active metabolite of irinotecan), periplasmatic | SN-38 [cytosol] -> SN-38 [periplasm] | several | - | - | -
SN-38 diffusion extracellular to periplasm | SN-38 [extracellular space] <-> SN-38 [periplasm] | several | - | - | -
sulfate diffusion extracellular to periplasm | sulfate [extracellular space] <-> sulfate [periplasm] | several | - | - | -
sulfate transport in via proton symport, periplasmatic | proton [periplasm] + sulfate [periplasm] <-> proton [cytosol] + sulfate [cytosol] | several | - | - | -
sulfate transport via ABC system, periplasmatic | ATP [cytosol] + Water [cytosol] + sulfate [periplasm] -> ADP [cytosol] + proton [cytosol] + hydrogenphosphate [cytosol] + sulfate [cytosol] | several | 3.6.3.25 | - | -
Spermidine diffusion extracellular to periplasm | Spermidine [extracellular space] <-> Spermidine [periplasm] | several | - | - | -
spermidine transport via ABC system, periplasmatic | ATP [cytosol] + Water [cytosol] + Spermidine [periplasm] -> ADP [cytosol] + proton [cytosol] + hydrogenphosphate [cytosol] + Spermidine [cytosol] | several | 3.6.3.31 | - | -
Sulfinpyrazone Glucuronide diffusion extracellular to periplasm | Sulfinpyrazone Glucuronide [extracellular space] <-> Sulfinpyrazone Glucuronide [periplasm] | several | - | - | -
Glucuronate transport in via proton symport Sulfinpyrazone Glucuronide, periplasmatic | proton [periplasm] + Sulfinpyrazone Glucuronide [periplasm] -> proton [cytosol] + Sulfinpyrazone Glucuronide [cytosol] | several | - | - | -
Sulfinpyrazone Sulfone Glucuronide diffusion extracellular to periplasm | Sulfinpyrazone Sulfone Glucuronide [extracellular space] <-> Sulfinpyrazone Sulfone Glucuronide [periplasm] | several | - | - | -
Glucuronate transport in via proton symport Sulfinpyrazone Sulfone Glucuronide, periplasmatic | proton [periplasm] + Sulfinpyrazone Sulfone Glucuronide [periplasm] -> proton [cytosol] + Sulfinpyrazone Sulfone Glucuronide [cytosol] | several | - | - | -
beta-glucuronidase reaction product export Sulfinpyrazone Sulfone, periplasmatic | Sulfinpyrazone Sulfone [cytosol] -> Sulfinpyrazone Sulfone [periplasm] | several | - | - | -
Sulfinpyrazone Sulfone diffusion extracellular to periplasm | Sulfinpyrazone Sulfone [extracellular space] <-> Sulfinpyrazone Sulfone [periplasm] | several | - | - | -
beta-glucuronidase reaction product export Sulfinpyrazone, periplasmatic | Sulfinpyrazone [cytosol] -> Sulfinpyrazone [periplasm] | several | - | - | -
Sulfinpyrazone diffusion extracellular to periplasm | Sulfinpyrazone [extracellular space] <-> Sulfinpyrazone [periplasm] | several | - | - | -
Sitagliptin M3 (Ether Glucuronide Conjugate Of A Hydroxylated Derivative) diffusion extracellular to periplasm | Sitagliptin M3 (Ether Glucuronide Conjugate Of A Hydroxylated Derivative) [extracellular space] <-> Sitagliptin M3 (Ether Glucuronide Conjugate Of A Hydroxylated Derivative) [periplasm] | several | - | - | -
Glucuronate transport in via proton symport Sitagliptin M3 (Ether Glucuronide Conjugate Of A Hydroxylated Derivative), periplasm... <Preview truncated at 128 characters> | proton [periplasm] + Sitagliptin M3 (Ether Glucuronide Conjugate Of A Hydroxylated Derivative) [periplasm] -> proton [cytosol] + Sitagliptin M3 (Ether Glucuronide Conjugate Of A Hydroxylated Derivative) [cytosol] | several | - | - | -
Sitagliptin M4 (N-Carbomyl Glucuronide Conjugate) diffusion extracellular to periplasm | Sitagliptin M4 (N-Carbomyl Glucuronide Conjugate) [extracellular space] <-> Sitagliptin M4 (N-Carbomyl Glucuronide Conjugate) [periplasm] | several | - | - | -
Glucuronate transport in via proton symport Sitagliptin M4 (N-Carbomyl Glucuronide Conjugate), periplasmatic | proton [periplasm] + Sitagliptin M4 (N-Carbomyl Glucuronide Conjugate) [periplasm] -> proton [cytosol] + Sitagliptin M4 (N-Carbomyl Glucuronide Conjugate) [cytosol] | several | - | - | -
beta-glucuronidase reaction product export Sitagliptin, periplasmatic | Sitagliptin [cytosol] -> Sitagliptin [periplasm] | several | - | - | -
Sitagliptin diffusion extracellular to periplasm | Sitagliptin [extracellular space] <-> Sitagliptin [periplasm] | several | - | - | -
Stachyose diffusion extracellular to periplasm | Stachyose [extracellular space] <-> Stachyose [periplasm] | several | - | - | -
stachyose transport via ABC system (import), periplasmatic | ATP [cytosol] + Water [cytosol] + Stachyose [periplasm] -> ADP [cytosol] + proton [cytosol] + hydrogenphosphate [cytosol] + Stachyose [cytosol] | several | - | - | -
Sucrose diffusion extracellular to periplasm | Sucrose [extracellular space] <-> Sucrose [periplasm] | several | - | - | -
sucrose transport via PEP:Pyr PTS, periplasmatic | Phosphoenolpyruvate [cytosol] + Sucrose [periplasm] -> Pyruvate [cytosol] + Sucrose 6-phosphate [cytosol] | several | - | - | -
sulfoacetate diffusion extracellular to periplasm | sulfoacetate [extracellular space] <-> sulfoacetate [periplasm] | several | - | - | -
sulfoacetate transport via ABC system, periplasmatic | ATP [cytosol] + Water [cytosol] + sulfoacetate [periplasm] -> ADP [cytosol] + proton [cytosol] + hydrogenphosphate [cytosol] + sulfoacetate [cytosol] | several | - | - | -
S-4-Hydroxywarfarin Glucuronate diffusion extracellular to periplasm | S-4-Hydroxywarfarin Glucuronate [extracellular space] <-> S-4-Hydroxywarfarin Glucuronate [periplasm] | several | - | - | -
Glucuronate transport in via proton symport S-4-Hydroxywarfarin Glucuronate, periplasmatic | S-4-Hydroxywarfarin Glucuronate [periplasm] + proton [periplasm] -> S-4-Hydroxywarfarin Glucuronate [cytosol] + proton [cytosol] | several | - | - | -
beta-glucuronidase reaction product export S-4-Hydroxywarfarin, periplasmatic | S-4-Hydroxywarfarin [cytosol] -> S-4-Hydroxywarfarin [periplasm] | several | - | - | -
S-4-Hydroxywarfarin diffusion extracellular to periplasm | S-4-Hydroxywarfarin [extracellular space] <-> S-4-Hydroxywarfarin [periplasm] | several | - | - | -
S-6-Hydroxywarfarin Glucuronate diffusion extracellular to periplasm | S-6-Hydroxywarfarin Glucuronate [extracellular space] <-> S-6-Hydroxywarfarin Glucuronate [periplasm] | several | - | - | -
Glucuronate transport in via proton symport S-6-Hydroxywarfarin Glucuronate, periplasmatic | S-6-Hydroxywarfarin Glucuronate [periplasm] + proton [periplasm] -> S-6-Hydroxywarfarin Glucuronate [cytosol] + proton [cytosol] | several | - | - | -
beta-glucuronidase reaction product export S-6-Hydroxywarfarin, periplasmatic | S-6-Hydroxywarfarin [cytosol] -> S-6-Hydroxywarfarin [periplasm] | several | - | - | -
S-6-Hydroxywarfarin diffusion extracellular to periplasm | S-6-Hydroxywarfarin [extracellular space] <-> S-6-Hydroxywarfarin [periplasm] | several | - | - | -
D-Tagaturonate diffusion extracellular to periplasm | D-Tagaturonate [extracellular space] <-> D-Tagaturonate [periplasm] | several | - | - | -
D-Tagaturonate transport via ABC system, periplasmatic | ATP [cytosol] + Water [cytosol] + D-Tagaturonate [periplasm] -> ADP [cytosol] + proton [cytosol] + hydrogenphosphate [cytosol] + D-Tagaturonate [cytosol] | several | - | - | -
N-(2-Methyl-3-Chlorophenyl)-Anthranilic Acid diffusion extracellular to periplasm | N-(2-Methyl-3-Chlorophenyl)-Anthranilic Acid [extracellular space] <-> N-(2-Methyl-3-Chlorophenyl)-Anthranilic Acid [periplasm] | several | - | - | -
Glucuronate transport in via proton symport N-(2-Methyl-3-Chlorophenyl)-Anthranilic Acid, periplasmatic | proton [periplasm] + N-(2-Methyl-3-Chlorophenyl)-Anthranilic Acid [periplasm] -> proton [cytosol] + N-(2-Methyl-3-Chlorophenyl)-Anthranilic Acid [cytosol] | several | - | - | -
Taurine diffusion extracellular to periplasm | Taurine [extracellular space] <-> Taurine [periplasm] | several | - | - | -
taurine transport via ABC system, periplasmatic | ATP [cytosol] + Water [cytosol] + Taurine [periplasm] -> ADP [cytosol] + proton [cytosol] + hydrogenphosphate [cytosol] + Taurine [cytosol] | several | 3.6.3.36 | - | -
Taurocholate diffusion extracellular to periplasm | taurocholate [extracellular space] <-> taurocholate [periplasm] | several | - | - | -
taurochenodeoxycholate diffusion extracellular to periplasm | taurochenodeoxycholate [extracellular space] <-> taurochenodeoxycholate [periplasm] | several | - | - | -
Taurodeoxycholic acid diffusion extracellular to periplasm | Taurodeoxycholic acid [extracellular space] <-> Taurodeoxycholic acid [periplasm] | several | - | - | -
Troglitazone Glucuronide diffusion extracellular to periplasm | Troglitazone Glucuronide [extracellular space] <-> Troglitazone Glucuronide [periplasm] | several | - | - | -
Glucuronate transport in via proton symport Troglitazone Glucuronide, periplasmatic | proton [periplasm] + Troglitazone Glucuronide [periplasm] -> proton [cytosol] + Troglitazone Glucuronide [cytosol] | several | - | - | -
beta-glucuronidase reaction product export Troglitazone, periplasmatic | Troglitazone [cytosol] -> Troglitazone [periplasm] | several | - | - | -
Troglitazone diffusion extracellular to periplasm | Troglitazone [extracellular space] <-> Troglitazone [periplasm] | several | - | - | -
Tetrahydrofolate secretion, periplasmatic | 5,6,7,8-Tetrahydrofolate [cytosol] -> 5,6,7,8-Tetrahydrofolate [periplasm] | several | - | - | -
5,6,7,8-Tetrahydrofolate diffusion extracellular to periplasm | 5,6,7,8-Tetrahydrofolate [extracellular space] <-> 5,6,7,8-Tetrahydrofolate [periplasm] | several | - | - | -
Thiamin diffusion extracellular to periplasm | Thiamin [extracellular space] <-> Thiamin [periplasm] | several | - | - | -
thiamine transport via ABC system, periplasmatic | ATP [cytosol] + Water [cytosol] + Thiamin [periplasm] -> ADP [cytosol] + proton [cytosol] + hydrogenphosphate [cytosol] + Thiamin [cytosol] | several | - | - | -
Thiamine Transport in via Proton Antiport, periplasmatic | proton [cytosol] + Thiamin [periplasm] <-> proton [periplasm] + Thiamin [cytosol] | several | - | - | -
L-threonine diffusion extracellular to periplasm | L-threonine [extracellular space] <-> L-threonine [periplasm] | several | - | - | -
L-threonine reversible transport via proton symport, periplasmatic | proton [periplasm] + L-threonine [periplasm] <-> proton [cytosol] + L-threonine [cytosol] | several | - | - | -
beta-glucuronidase reaction product export thiomethyl-sulphoxide-conjugate-acetaminophen, periplasmatic | thiomethyl-sulphoxide-conjugate-acetaminophen [cytosol] -> thiomethyl-sulphoxide-conjugate-acetaminophen [periplasm] | several | - | - | -
thiomethyl-sulphoxide-conjugate-acetaminophen diffusion extracellular to periplasm | thiomethyl-sulphoxide-conjugate-acetaminophen [extracellular space] <-> thiomethyl-sulphoxide-conjugate-acetaminophen [periplasm] | several | - | - | -
Thymidine diffusion extracellular to periplasm | Thymidine [extracellular space] <-> Thymidine [periplasm] | several | - | - | -
Thymidine Transport in via Proton Symport Reversible, periplasmatic | proton [periplasm] + Thymidine [periplasm] <-> proton [cytosol] + Thymidine [cytosol] | several | - | - | -
Thymidine Transport in via Sodium Symport, periplasmatic | Sodium [periplasm] + Thymidine [periplasm] -> Sodium [cytosol] + Thymidine [cytosol] | several | - | - | -
beta-glucuronidase reaction product export Tolfenamic Acid 1A, periplasmatic | Tolfenamic Acid 1A [cytosol] -> Tolfenamic Acid 1A [periplasm] | several | - | - | -
Tolfenamic Acid 1A diffusion extracellular to periplasm | Tolfenamic Acid 1A [extracellular space] <-> Tolfenamic Acid 1A [periplasm] | several | - | - | -
beta-glucuronidase reaction product export Tolfenamic Acid 1B, periplasmatic | Tolfenamic Acid 1B [cytosol] -> Tolfenamic Acid 1B [periplasm] | several | - | - | -
Tolfenamic Acid 1B diffusion extracellular to periplasm | Tolfenamic Acid 1B [extracellular space] <-> Tolfenamic Acid 1B [periplasm] | several | - | - | -
beta-glucuronidase reaction product export Tolfenamic Acid 1X, periplasmatic | Tolfenamic Acid 1X [cytosol] -> Tolfenamic Acid 1X [periplasm] | several | - | - | -
Tolfenamic Acid 1X diffusion extracellular to periplasm | Tolfenamic Acid 1X [extracellular space] <-> Tolfenamic Acid 1X [periplasm] | several | - | - | -
beta-glucuronidase reaction product export Tolfenamic Acid 2A, periplasmatic | Tolfenamic Acid 2A [cytosol] -> Tolfenamic Acid 2A [periplasm] | several | - | - | -
Tolfenamic Acid 2A diffusion extracellular to periplasm | Tolfenamic Acid 2A [extracellular space] <-> Tolfenamic Acid 2A [periplasm] | several | - | - | -
beta-glucuronidase reaction product export Tolfenamic Acid 2, periplasmatic | Tolfenamic Acid 2 [cytosol] -> Tolfenamic Acid 2 [periplasm] | several | - | - | -
Tolfenamic Acid 2 diffusion extracellular to periplasm | Tolfenamic Acid 2 [extracellular space] <-> Tolfenamic Acid 2 [periplasm] | several | - | - | -
beta-glucuronidase reaction product export Tolfenamic Acid 3, periplasmatic | Tolfenamic Acid 3 [cytosol] -> Tolfenamic Acid 3 [periplasm] | several | - | - | -
Tolfenamic Acid 3 diffusion extracellular to periplasm | Tolfenamic Acid 3 [extracellular space] <-> Tolfenamic Acid 3 [periplasm] | several | - | - | -
beta-glucuronidase reaction product export Tolfenamic Acid 4, periplasmatic | Tolfenamic Acid 4 [cytosol] -> Tolfenamic Acid 4 [periplasm] | several | - | - | -
Tolfenamic Acid 4 diffusion extracellular to periplasm | Tolfenamic Acid 4 [extracellular space] <-> Tolfenamic Acid 4 [periplasm] | several | - | - | -
N-(2-Hydroxymethyl-3-Chlorophenyl)-Anthranilic Acid  diffusion extracellular to periplasm | N-(2-Hydroxymethyl-3-Chlorophenyl)-Anthranilic Acid [extracellular space] <-> N-(2-Hydroxymethyl-3-Chlorophenyl)-Anthranilic Acid [periplasm] | several | - | - | -
Glucuronate transport in via proton symport N-(2-Hydroxymethyl-3-Chlorophenyl)-Anthranilic Acid, periplasmatic | proton [periplasm] + N-(2-Hydroxymethyl-3-Chlorophenyl)-Anthranilic Acid [periplasm] -> proton [cytosol] + N-(2-Hydroxymethyl-3-Chlorophenyl)-Anthranilic Acid [cytosol] | several | - | - | -
N-(2-Hydroxymethyl-3-Chloro-4-Hydroxyphenyl)-Anthranilic Acid  diffusion extracellular to periplasm | N-(2-Hydroxymethyl-3-Chloro-4-Hydroxyphenyl)-Anthranilic Acid [extracellular space] <-> N-(2-Hydroxymethyl-3-Chloro-4-Hydroxyphenyl)-Anthranilic Acid [periplasm] | several | - | - | -
Glucuronate transport in via proton symport N-(2-Hydroxymethyl-3-Chloro-4-Hydroxyphenyl)-Anthranilic Acid, periplasmatic | proton [periplasm] + N-(2-Hydroxymethyl-3-Chloro-4-Hydroxyphenyl)-Anthranilic Acid [periplasm] -> proton [cytosol] + N-(2-Hydroxymethyl-3-Chloro-4-Hydroxyphenyl)-Anthranilic Acid [cytosol] | several | - | - | -
N-(2-Formyl-3-Chlorophenyl) Anthranilic Acid  diffusion extracellular to periplasm | N-(2-Formyl-3-Chlorophenyl) Anthranilic Acid [extracellular space] <-> N-(2-Formyl-3-Chlorophenyl) Anthranilic Acid [periplasm] | several | - | - | -
Glucuronate transport in via proton symport N-(2-Formyl-3-Chlorophenyl) Anthranilic Acid, periplasmatic | proton [periplasm] + N-(2-Formyl-3-Chlorophenyl) Anthranilic Acid [periplasm] -> proton [cytosol] + N-(2-Formyl-3-Chlorophenyl) Anthranilic Acid [cytosol] | several | - | - | -
Tolfenamic Acid M4A diffusion extracellular to periplasm | Tolfenamic Acid M4A [extracellular space] <-> Tolfenamic Acid M4A [periplasm] | several | - | - | -
Glucuronate transport in via proton symport Tolfenamic Acid M4A, periplasmatic | proton [periplasm] + Tolfenamic Acid M4A [periplasm] -> proton [cytosol] + Tolfenamic Acid M4A [cytosol] | several | - | - | -
N-(2-Methyl-3- Chloro-4-Hydroxyphenyl)-Anthranilic Acid  diffusion extracellular to periplasm | N-(2-Methyl-3- Chloro-4-Hydroxyphenyl)-Anthranilic Acid [extracellular space] <-> N-(2-Methyl-3- Chloro-4-Hydroxyphenyl)-Anthranilic Acid [periplasm] | several | - | - | -
Glucuronate transport in via proton symport N-(2-Methyl-3- Chloro-4-Hydroxyphenyl)-Anthranilic Acid, periplasmatic | proton [periplasm] + N-(2-Methyl-3- Chloro-4-Hydroxyphenyl)-Anthranilic Acid [periplasm] -> proton [cytosol] + N-(2-Methyl-3- Chloro-4-Hydroxyphenyl)-Anthranilic Acid [cytosol] | several | - | - | -
Tolfenamic Acid M5A diffusion extracellular to periplasm | Tolfenamic Acid M5A [extracellular space] <-> Tolfenamic Acid M5A [periplasm] | several | - | - | -
Glucuronate transport in via proton symport Tolfenamic Acid M5A, periplasmatic | proton [periplasm] + Tolfenamic Acid M5A [periplasm] -> proton [cytosol] + Tolfenamic Acid M5A [cytosol] | several | - | - | -
Tolfenamic Acid M5B diffusion extracellular to periplasm | Tolfenamic Acid M5B [extracellular space] <-> Tolfenamic Acid M5B [periplasm] | several | - | - | -
Glucuronate transport in via proton symport Tolfenamic Acid M5B, periplasmatic | proton [periplasm] + Tolfenamic Acid M5B [periplasm] -> proton [cytosol] + Tolfenamic Acid M5B [cytosol] | several | - | - | -
N-(2-Methyl-3-Chloro-5-Hydroxyphenyl)-Anthranilic Acid  diffusion extracellular to periplasm | N-(2-Methyl-3-Chloro-5-Hydroxyphenyl)-Anthranilic Acid [extracellular space] <-> N-(2-Methyl-3-Chloro-5-Hydroxyphenyl)-Anthranilic Acid [periplasm] | several | - | - | -
Glucuronate transport in via proton symport N-(2-Methyl-3-Chloro-5-Hydroxyphenyl)-Anthranilic Acid, periplasmatic | proton [periplasm] + N-(2-Methyl-3-Chloro-5-Hydroxyphenyl)-Anthranilic Acid [periplasm] -> proton [cytosol] + N-(2-Methyl-3-Chloro-5-Hydroxyphenyl)-Anthranilic Acid [cytosol] | several | - | - | -
beta-glucuronidase reaction product export N-(2-Methyl-3-Chloro-5-Hydroxyphenyl)-Anthranilic Acid, periplasmatic | N-(2-Methyl-3-Chloro-5-Hydroxyphenyl)-Anthranilic Acid [cytosol] -> N-(2-Methyl-3-Chloro-5-Hydroxyphenyl)-Anthranilic Acid [periplasm] | several | - | - | -
N-(2-Carboxy-3-Chlorophenyl)-Anthranilic Acid  diffusion extracellular to periplasm | N-(2-Carboxy-3-Chlorophenyl)-Anthranilic Acid [extracellular space] <-> N-(2-Carboxy-3-Chlorophenyl)-Anthranilic Acid [periplasm] | several | - | - | -
Glucuronate transport in via proton symport N-(2-Carboxy-3-Chlorophenyl)-Anthranilic Acid, periplasmatic | proton [periplasm] + N-(2-Carboxy-3-Chlorophenyl)-Anthranilic Acid [periplasm] -> proton [cytosol] + N-(2-Carboxy-3-Chlorophenyl)-Anthranilic Acid [cytosol] | several | - | - | -
N-(2-Methyl-3-Chloro-4-Metoxyphenyl)-Anthranilic Acid  diffusion extracellular to periplasm | N-(2-Methyl-3-Chloro-4-Metoxyphenyl)-Anthranilic Acid [extracellular space] <-> N-(2-Methyl-3-Chloro-4-Metoxyphenyl)-Anthranilic Acid [periplasm] | several | - | - | -
Glucuronate transport in via proton symport N-(2-Methyl-3-Chloro-4-Metoxyphenyl)-Anthranilic Acid, periplasmatic | proton [periplasm] + N-(2-Methyl-3-Chloro-4-Metoxyphenyl)-Anthranilic Acid [periplasm] -> proton [cytosol] + N-(2-Methyl-3-Chloro-4-Metoxyphenyl)-Anthranilic Acid [cytosol] | several | - | - | -
beta-glucuronidase reaction product export Tolfenamic Acid, periplasmatic | Tolfenamic Acid [cytosol] -> Tolfenamic Acid [periplasm] | several | - | - | -
Tolfenamic Acid diffusion extracellular to periplasm | Tolfenamic Acid [extracellular space] <-> Tolfenamic Acid [periplasm] | several | - | - | -
Telmisartan Glucuronide diffusion extracellular to periplasm | Telmisartan Glucuronide [extracellular space] <-> Telmisartan Glucuronide [periplasm] | several | - | - | -
Glucuronate transport in via proton symport Telmisartan Glucuronide, periplasmatic | proton [periplasm] + Telmisartan Glucuronide [periplasm] -> proton [cytosol] + Telmisartan Glucuronide [cytosol] | several | - | - | -
beta-glucuronidase reaction product export Telmisartan, periplasmatic | Telmisartan [cytosol] -> Telmisartan [periplasm] | several | - | - | -
Telmisartan diffusion extracellular to periplasm | Telmisartan [extracellular space] <-> Telmisartan [periplasm] | several | - | - | -
beta-glucuronidase reaction product export thiomethyl-conjugate-acetaminophen, periplasmatic | thiomethyl-conjugate-acetaminophen [cytosol] -> thiomethyl-conjugate-acetaminophen [periplasm] | several | - | - | -
thiomethyl-conjugate-acetaminophen diffusion extracellular to periplasm | thiomethyl-conjugate-acetaminophen [extracellular space] <-> thiomethyl-conjugate-acetaminophen [periplasm] | several | - | - | -
Trimethylamine N-oxide diffusion extracellular to periplasm | Trimethylamine N-oxide [extracellular space] <-> Trimethylamine N-oxide [periplasm] | several | - | - | -
trimethylamine diffusion extracellular to periplasm | trimethylamine [extracellular space] <-> trimethylamine [periplasm] | several | - | - | -
Tolcapone N-Acetyl Amino Glucuronide diffusion extracellular to periplasm | Tolcapone N-Acetyl Amino Glucuronide [extracellular space] <-> Tolcapone N-Acetyl Amino Glucuronide [periplasm] | several | - | - | -
Glucuronate transport in via proton symport Tolcapone N-Acetyl Amino Glucuronide, periplasmatic | proton [periplasm] + Tolcapone N-Acetyl Amino Glucuronide [periplasm] -> proton [cytosol] + Tolcapone N-Acetyl Amino Glucuronide [cytosol] | several | - | - | -
beta-glucuronidase reaction product export Tolcapone N-Acetyl Amino Metabolite, periplasmatic | Tolcapone N-Acetyl Amino Metabolite [cytosol] -> Tolcapone N-Acetyl Amino Metabolite [periplasm] | several | - | - | -
Tolcapone N-Acetyl Amino Metabolite diffusion extracellular to periplasm | Tolcapone N-Acetyl Amino Metabolite [extracellular space] <-> Tolcapone N-Acetyl Amino Metabolite [periplasm] | several | - | - | -
Tolcapone Amine Glucuronide diffusion extracellular to periplasm | Tolcapone Amine Glucuronide [extracellular space] <-> Tolcapone Amine Glucuronide [periplasm] | several | - | - | -
Glucuronate transport in via proton symport Tolcapone Amine Glucuronide, periplasmatic | proton [periplasm] + Tolcapone Amine Glucuronide [periplasm] -> proton [cytosol] + Tolcapone Amine Glucuronide [cytosol] | several | - | - | -
beta-glucuronidase reaction product export Tolcapone Amine Derivative, periplasmatic | Tolcapone Amine Derivative [cytosol] -> Tolcapone Amine Derivative [periplasm] | several | - | - | -
Tolcapone Amine Derivative diffusion extracellular to periplasm | Tolcapone Amine Derivative [extracellular space] <-> Tolcapone Amine Derivative [periplasm] | several | - | - | -
Tolcapone 3-Beta-D-Glucuronide diffusion extracellular to periplasm | Tolcapone 3-Beta-D-Glucuronide [extracellular space] <-> Tolcapone 3-Beta-D-Glucuronide [periplasm] | several | - | - | -
Glucuronate transport in via proton symport Tolcapone 3-Beta-D-Glucuronide, periplasmatic | proton [periplasm] + Tolcapone 3-Beta-D-Glucuronide [periplasm] -> proton [cytosol] + Tolcapone 3-Beta-D-Glucuronide [cytosol] | several | - | - | -
beta-glucuronidase reaction product export Tolcapone?Ñ?è, periplasmatic | Tolcapone [cytosol] -> Tolcapone [periplasm] | several | - | - | -
Tolcapone?Ñ?è diffusion extracellular to periplasm | Tolcapone [extracellular space] <-> Tolcapone [periplasm] | several | - | - | -
beta-glucuronidase reaction product export Tempol Hydroxylamine, periplasmatic | Tempol Hydroxylamine [cytosol] -> Tempol Hydroxylamine [periplasm] | several | - | - | -
Tempol Hydroxylamine diffusion extracellular to periplasm | Tempol Hydroxylamine [extracellular space] <-> Tempol Hydroxylamine [periplasm] | several | - | - | -
Tempol 1-O-Glucuronide And 4-O-Glucoside diffusion extracellular to periplasm | Tempol 1-O-Glucuronide And 4-O-Glucoside [extracellular space] <-> Tempol 1-O-Glucuronide And 4-O-Glucoside [periplasm] | several | - | - | -
Glucuronate transport in via proton symport Tempol 1-O-Glucuronide And 4-O-Glucoside, periplasmatic | proton [periplasm] + Tempol 1-O-Glucuronide And 4-O-Glucoside [periplasm] -> proton [cytosol] + Tempol 1-O-Glucuronide And 4-O-Glucoside [cytosol] | several | - | - | -
Tempol 4-O-Glucuronide diffusion extracellular to periplasm | Tempol 4-O-Glucuronide [extracellular space] <-> Tempol 4-O-Glucuronide [periplasm] | several | - | - | -
Glucuronate transport in via proton symport Tempol 4-O-Glucuronide, periplasmatic | proton [periplasm] + Tempol 4-O-Glucuronide [periplasm] -> proton [cytosol] + Tempol 4-O-Glucuronide [cytosol] | several | - | - | -
beta-glucuronidase reaction product export Tempol 4-O-Glucoside, periplasmatic | Tempol 4-O-Glucoside [cytosol] -> Tempol 4-O-Glucoside [periplasm] | several | - | - | -
Tempol 4-O-Glucoside diffusion extracellular to periplasm | Tempol 4-O-Glucoside [extracellular space] <-> Tempol 4-O-Glucoside [periplasm] | several | - | - | -
Trehalose diffusion extracellular to periplasm | Trehalose [extracellular space] <-> Trehalose [periplasm] | several | - | - | -
trehalose transport via PEP:Pyr PTS, periplasmatic | Phosphoenolpyruvate [cytosol] + Trehalose [periplasm] -> Pyruvate [cytosol] + alpha,alpha-Trehalose 6-phosphate [cytosol] | several | 2.7.1.69 | - | -
L-tryptophan diffusion extracellular to periplasm | L-tryptophan [extracellular space] <-> L-tryptophan [periplasm] | several | - | - | -
L-tryptophan reversible transport via proton symport, periplasmatic | proton [periplasm] + L-tryptophan [periplasm] <-> proton [cytosol] + L-tryptophan [cytosol] | several | - | - | -
thiomethyl-sulphoxide-acetaminophen-glucuronide diffusion extracellular to periplasm | thiomethyl-sulphoxide-acetaminophen-glucuronide [extracellular space] <-> thiomethyl-sulphoxide-acetaminophen-glucuronide [periplasm] | several | - | - | -
Glucuronate transport in via proton symport thiomethyl-sulphoxide-acetaminophen-glucuronide, periplasmatic | proton [periplasm] + thiomethyl-sulphoxide-acetaminophen-glucuronide [periplasm] -> proton [cytosol] + thiomethyl-sulphoxide-acetaminophen-glucuronide [cytosol] | several | - | - | -
thiosulfate(2-) diffusion extracellular to periplasm | thiosulfate(2-) [extracellular space] <-> thiosulfate(2-) [periplasm] | several | - | - | -
thiosulfate transport via ABC system, periplasmatic | ATP [cytosol] + Water [cytosol] + thiosulfate(2-) [periplasm] -> ADP [cytosol] + proton [cytosol] + hydrogenphosphate [cytosol] + thiosulfate(2-) [cytosol] | several | 3.6.3.25 | - | -
tetradecanoate (n-C14:0) diffusion extracellular to periplasm | tetradecanoate (n-C14:0) [extracellular space] <-> tetradecanoate (n-C14:0) [periplasm] | several | - | - | -
Tetradecanoate transport via proton symport, periplasmatic | proton [periplasm] + tetradecanoate (n-C14:0) [periplasm] -> proton [cytosol] + tetradecanoate (n-C14:0) [cytosol] | several | - | - | -
L-tyrosine diffusion extracellular to periplasm | L-tyrosine [extracellular space] <-> L-tyrosine [periplasm] | several | - | - | -
L-tyrosine reversible transport via proton symport, periplasmatic | proton [periplasm] + L-tyrosine [periplasm] <-> proton [cytosol] + L-tyrosine [cytosol] | several | - | - | -
uracil diffusion extracellular to periplasm | uracil [extracellular space] <-> uracil [periplasm] | several | - | - | -
uracil transport in via proton symport, periplasmatic | proton [periplasm] + uracil [periplasm] -> proton [cytosol] + uracil [cytosol] | several | - | - | -
Uridine diffusion extracellular to periplasm | Uridine [extracellular space] <-> Uridine [periplasm] | several | - | - | -
Uridine Transport in via Proton Symport Reversible, periplasmatic | proton [periplasm] + Uridine [periplasm] <-> proton [cytosol] + Uridine [cytosol] | several | - | - | -
Uridine Transport in via Sodium Symport, periplasmatic | Sodium [periplasm] + Uridine [periplasm] -> Sodium [cytosol] + Uridine [cytosol] | several | - | - | -
L-valine diffusion extracellular to periplasm | L-valine [extracellular space] <-> L-valine [periplasm] | several | - | - | -
L-valine transport via ABC system, periplasmatic | ATP [cytosol] + Water [cytosol] + L-valine [periplasm] -> ADP [cytosol] + proton [cytosol] + hydrogenphosphate [cytosol] + L-valine [cytosol] | several | - | - | -
L-valine reversible transport via proton symport, periplasmatic | proton [periplasm] + L-valine [periplasm] <-> proton [cytosol] + L-valine [cytosol] | several | - | - | -
Xanthine diffusion extracellular to periplasm | Xanthine [extracellular space] <-> Xanthine [periplasm] | several | - | - | -
xanthine transport in via proton symport, periplasmatic | proton [periplasm] + Xanthine [periplasm] -> proton [cytosol] + Xanthine [cytosol] | several | - | - | -
xanthosine diffusion extracellular to periplasm | xanthosine [extracellular space] <-> xanthosine [periplasm] | several | - | - | -
Xanthosine transport via proton symport (periplasm), periplasmatic | proton [periplasm] + xanthosine [periplasm] <-> proton [cytosol] + xanthosine [cytosol] | several | - | - | -
aldehydo-D-xylose diffusion extracellular to periplasm | aldehydo-D-xylose [extracellular space] <-> aldehydo-D-xylose [periplasm] | several | - | - | -
D-xylose transport via ABC system, periplasmatic | ATP [cytosol] + Water [cytosol] + aldehydo-D-xylose [periplasm] -> ADP [cytosol] + proton [cytosol] + hydrogenphosphate [cytosol] + aldehydo-D-xylose [cytosol] | several | - | - | -
D-Xylose Reversible Transport, periplasmatic | aldehydo-D-xylose [periplasm] <-> aldehydo-D-xylose [cytosol] | several | - | - | -
Zinc diffusion extracellular to periplasm | Zinc [extracellular space] <-> Zinc [periplasm] | several | - | - | -
zinc transport via ABC system, periplasmatic | ATP [cytosol] + Water [cytosol] + Zinc [periplasm] -> ADP [cytosol] + proton [cytosol] + hydrogenphosphate [cytosol] + Zinc [cytosol] | several | 3.6.3.5 | - | -

Subsystem: Transport, periplasmatic